Nucleotide Salvage Pathway in Bacillus subtilis subsp. subtilis str. 168
Subsystem of cl2_transposed_filled_constrained (YahyaFarooqi/AntiGEM), a genome-scale metabolic model of Bacillus subtilis subsp. subtilis str. 168. It holds 24 reactions and 19 genes.
The model file names no subsystems; reactions are grouped by the subsystem or pathway that their identifiers have in BiGG, VMH, KEGG or MetaCyc, so a group may be only a fragment of its pathway.

- Adenosine + ATP => ADP + AMP + H+ in the cytosol. Adenosine kinase (EC 2.7.1.74, 2.7.1.20), encoded by dck [BSU00140].
- AMP + ATP <=> 2 ADP in the cytosol. Adenylate kinase (EC 2.7.4.3), encoded by adk [BSU01370].
- ATP + Cytidine => ADP + CMP + H+ in the cytosol. ATP:cytidine 5'-phosphotransferase (EC 2.7.1.48, 2.7.1.213), encoded by udk [BSU27330].
- ATP + CMP <=> ADP + CDP in the cytosol. Cytidylate kinase (CMP) (EC 2.7.4.25, 2.7.4.14), encoded by cmk [BSU22890].
- ATP + CDP <=> ADP + CTP in the cytosol. Nucleoside-diphosphate kinase (ATP:CDP) (EC 2.7.4.6), encoded by ndk [BSU22730].
- CDP + Reduced thioredoxin => DCDP + H2O + Oxidized thioredoxin in the cytosol. Ribonucleoside-diphosphate reductase (CDP) (EC 1.17.4.1), encoded by nrdE [BSU17380] and nrdF [BSU17390] and nrdI [BSU17370].
- ATP + DCDP <=> ADP + DCTP in the cytosol. Nucleoside-diphosphate kinase (ATP:dCDP) (EC 2.7.4.6), encoded by ndk [BSU22730].
- ATP + DGMP <=> ADP + DGDP in the cytosol. Deoxyguanylate kinase (dGMP:ATP) (EC 2.7.4.13, 2.7.4.12, 2.7.4.8), encoded by gmk [BSU15680].
- ATP + DGDP <=> ADP + DGTP in the cytosol. Nucleoside-diphosphate kinase (ATP:dGDP) (EC 2.7.4.6), encoded by ndk [BSU22730].
- ATP + GDP <=> ADP + GTP in the cytosol. Nucleoside-diphosphate kinase (ATP:GDP) (EC 2.7.4.6), encoded by ndk [BSU22730].
- ATP + UDP <=> ADP + UTP in the cytosol. Nucleoside-diphosphate kinase (ATP:UDP) (EC 2.7.4.6), encoded by ndk [BSU22730].
- ATP + H+ + Nicotinate D-ribonucleotide <=> Deamino-NAD+ + Diphosphate in the cytosol. Nicotinate-nucleotide adenylyltransferase (EC 2.7.7.18, 2.7.7.1), encoded by nadD [BSU25640].
- Reduced thioredoxin + UDP => DUDP + H2O + Oxidized thioredoxin in the cytosol. Ribonucleoside-diphosphate reductase (UDP) (EC 1.17.4.1), encoded by nrdE [BSU17380] and nrdF [BSU17390] and nrdI [BSU17370].
- DUMP + 5,10-Methylenetetrahydrofolate => 7,8-Dihydrofolate + DTMP in the cytosol. Thymidylate synthase (EC 2.1.1.45), encoded by thyA [BSU17680] or thyB [BSU21820].
- ATP + DTMP <=> ADP + DTDP in the cytosol. DTMP kinase (EC 2.7.4.13, 2.7.4.12, 2.7.4.9), encoded by tmk [BSU00280].
- ATP + DTDP <=> ADP + DTTP in the cytosol. Nucleoside-diphosphate kinase (ATP:dTDP) (EC 2.7.4.6), encoded by ndk [BSU22730].
- DTMP + H2O => Phosphate + Thymidine in the cytosol. 5'-nucleotidase (dTMP) (EC 3.1.3.35, 3.1.3.89, 3.1.3.5), encoded by yfkN [BSU07840].
- Phosphate + Thymidine <=> 2-Deoxy-D-ribose 1-phosphate + Thymine in the cytosol. Thymidine phosphorylase (EC 2.4.2.4, 2.4.2.2), encoded by pdp [BSU39400].
- Deoxyguanosine + Phosphate <=> 2-Deoxy-D-ribose 1-phosphate + Guanine in the cytosol. Purine-nucleoside phosphorylase (Deoxyguanosine) (EC 2.4.2.1, 2.4.2.4), encoded by deoD [BSU19630] or pupG [BSU23490].
- Guanine + 5-Phospho-alpha-D-ribose 1-diphosphate <=> GMP + Diphosphate in the cytosol. Guanine phosphoribosyltransferase (EC 2.4.2.8, 2.4.2.7, 2.4.2.22), encoded by hprT [BSU00680].
- ATP + GMP <=> ADP + GDP in the cytosol. Guanylate kinase (GMP:ATP) (EC 2.7.4.8), encoded by gmk [BSU15680].
- ATP + UMP => ADP + UDP in the cytosol. UMP kinase (EC 2.7.4.4, 2.7.4.22, 2.7.4.14), encoded by cmk [BSU22890] or pyrH [BSU16510].
- ADP + Reduced thioredoxin => DADP + H2O + Oxidized thioredoxin in the cytosol. Ribonucleoside-diphosphate reductase (ADP) (EC 1.17.4.1), encoded by nrdE [BSU17380] and nrdF [BSU17390] and nrdI [BSU17370].
- ATP + DADP <=> ADP + DATP in the cytosol. Nucleoside-diphosphate kinase (ATP:dADP) (EC 2.7.4.6), encoded by ndk [BSU22730].

Genes: dck, adk, udk, cmk, gmk, tmk, hprT, ndk, nadD, nrdE, nrdF, nrdI, pdp, thyA, thyB, yfkN, pyrH, deoD, pupG